Path2Models BMID000000142118: Pyruvate metabolism
Organism: Sinorhizobium meliloti GR4
39 reactions and 57 genes.
The model assigns no subsystems; reactions are grouped by the KEGG pathway of their KEGG reaction, so a group may be only a fragment of its pathway. Arrows are two-way because the pipeline did not curate directions.

reaction | equation | compartment | EC | gene rule | PMID
MNXR341_i: Acetyl-CoA:acetyl-CoA C-acetyltransferase | CoA + acetoacetyl-CoA(4-) ⇌ 2 acetyl-CoA(4-) | intracellular | 2.3.1.16, 2.3.1.9 | C770_GR4Chr0530 or C770_GR4Chr0885 or C770_GR4Chr1732 or C770_GR4Chr3357 or C770_RS21795 [C770_GR4pC0585] | -
MNXR15075_i: acetyl-CoA:enzyme N6-(dihydrolipoyl)lysine S-acetyltransferase | dihydrolipoylprotein + acetyl-CoA(4-) ⇌ CoA + [Dihydrolipoyllysine-residue acetyltransferase] S-acetyldihydrolipoyllysine | intracellular | 2.3.1.12 | C770_GR4Chr1467 or C770_GR4Chr1465 or C770_GR4Chr1466 or C770_GR4Chr1470 or C770_GR4Chr3065 or C770_GR4Chr3185 | -
MNXR59470_i: R03270 | H(+) + [Dihydrolipoyllysine-residue acetyltransferase] S-acetyldihydrolipoyllysine + Thiamine diphosphate ⇌ 2-Hydroxyethyl-ThPP + Enzyme N6-(lipoyl)lysine | intracellular | 1.2.4.1 | C770_GR4Chr1465 or C770_GR4Chr1466 or C770_GR4Chr1467 or C770_GR4Chr1470 or C770_GR4Chr3065 or C770_GR4Chr3185 | -
MNXR59103_i: pyruvate:thiamin diphosphate acetaldehydetransferase (decarboxylating) | H(+) + H(+) + pyruvate + Thiamine diphosphate ⇌ CO(2) + 2-Hydroxyethyl-ThPP | intracellular | 1.2.4.1, 2.2.1.6, 4.1.1.1 | C770_GR4Chr1465 or C770_GR4Chr1466 or C770_GR4Chr0563 or C770_GR4Chr2166 or C770_GR4Chr2167 or C770_GR4Chr2262 or C770_RS23440 [C770_GR4pC0941] or C770_GR4Chr1467 or C770_GR4Chr1470 or C770_GR4Chr3065 or C770_GR4Chr3185 | -
MNXR4383_i: ATP:oxaloacetate carboxy-lyase (transphosphorylating;phosphoenolpyruvate-forming) | CO(2) + ADP + phosphoenolpyruvate ⇌ ATP + oxaloacetate | intracellular | 4.1.1.49 | C770_GR4Chr0045 | -
MNXR3464_i: (S)-malate:NAD+ oxidoreductase | H(+) + NADH(2-) + oxaloacetate ⇌ NAD(+) + (S)-malate | intracellular | 1.1.1.299, 1.1.1.37, 1.1.1.38 | C770_GR4Chr3193 | -
MNXR2338_i: (S)-malate hydro-lyase (fumarate-forming) | H2O + fumarate(2-) ⇌ (S)-malate | intracellular | 4.2.1.2 | C770_GR4Chr1914 | -
MNXR3471_i: (S)-Malate:NADP+ oxidoreductase(oxaloacetate-decarboxylating) | CO(2) + pyruvate + NADPH ⇌ NADP(+) + (S)-malate | intracellular | 1.1.1.38, 1.1.1.39, 1.1.1.40, 4.1.1.3 | C770_GR4Chr0403 or C770_GR4Chr1892 | -
MNXR3388_i: acetyl-CoA:glyoxylate C-acetyltransferase (thioester-hydrolysing, carboxymethyl-forming) | H2O + acetyl-CoA(4-) + glyoxylate ⇌ H(+) + CoA + (S)-malate | intracellular | 2.3.3.9, 4.1.3.2 | C770_GR4Chr0062 | -
MNXR3470_i: (S)-malate:NAD+ oxidoreductase (decarboxylating) | NAD(+) + (S)-malate ⇌ NADH(2-) + CO(2) + pyruvate | intracellular | 1.1.1.38, 1.1.1.39, 1.1.1.40, 4.1.1.3 | C770_GR4Chr0403 or C770_GR4Chr1892 | -
MNXR35807_i: pyruvate:ubiquinone oxidoreductase | H2O + pyruvate + Ubiquinone ⇌ CO(2) + acetate + Ubiquinol | intracellular | 1.2.5.1 | C770_RS33215 [C770_GR4pD1498] | -
MNXR390_i: ATP:acetate phosphotransferase | acetyl phosphate(2-) + ADP ⇌ acetate + ATP | intracellular | 2.7.2.1, 2.7.2.15 | C770_RS24410 [C770_GR4pC1174] or C770_RS29355 [C770_GR4pD0727] | -
MNXR56306_i: ATP:acetate adenylyltransferase | H(+) + acetate + ATP ⇌ diphosphate(3-) + acetyl AMP | intracellular | 6.2.1.1 | C770_GR4Chr2742 or C770_GR4Chr3423 | -
MNXR56276_i: acetyl adenylate:CoA acetyltransferase | H(+) + AMP + acetyl-CoA(4-) ⇌ CoA + acetyl AMP | intracellular | 6.2.1.1 | C770_GR4Chr2742 or C770_GR4Chr3423 | -
MNXR4389_i: ATP:pyruvate,phosphate phosphotransferase | pyruvate + ATP + phosphate ⇌ H(+) + diphosphate(3-) + AMP + phosphoenolpyruvate | intracellular | 2.7.9.1 | C770_GR4Chr0932 | -
MNXR4545_i: ATP:pyruvate 2-O-phosphotransferase | pyruvate + ATP ⇌ H(+) + ADP + phosphoenolpyruvate | intracellular | 2.7.1.40 | C770_GR4Chr2916 or C770_GR4Chr1174 | -
MNXR15015_i: NTP:pyruvate O2-phosphotransferase | pyruvate + ribonucleoside triphosphate ⇌ ribonucleoside diphosphate + phosphoenolpyruvate | intracellular | 2.7.1.40 | C770_GR4Chr2916 | -
MNXR4381_i: phosphate:oxaloacetate carboxy-lyase (adding phosphate;phosphoenolpyruvate-forming) | H(+) + oxaloacetate + phosphate ⇌ CO(2) + H2O + phosphoenolpyruvate | intracellular | 4.1.1.31 | C770_GR4Chr0045 | -
MNXR56605_i: pyruvate:ferredoxin 2-oxidoreductase (CoA-acetylating) | H(+) + CO(2) + reduced ferredoxin + acetyl-CoA(4-) ⇌ CoA + oxidized ferredoxin + pyruvate | intracellular | 1.2.7.-, 1.2.7.1 | C770_GR4Chr1465 or C770_GR4Chr1466 or C770_GR4Chr1467 or C770_GR4Chr1470 or C770_GR4Chr3065 or C770_GR4Chr3185 | -
MNXR4112_i: Pyruvate:carbon-dioxide ligase (ADP-forming) | pyruvate + ATP + bicarbonate ⇌ H(+) + oxaloacetate + ADP + phosphate | intracellular | 6.4.1.1 | C770_GR4Chr3371 | -
MNXR6946_i: (S)-Lactate:oxaloacetate oxidoreductase | pyruvate + (S)-malate ⇌ (S)-lactate + oxaloacetate | intracellular | 1.1.99.7 | C770_GR4Chr0463 or C770_GR4Chr2352 or lldD [C770_GR4pD0447] | -
MNXR3190_i: (S)-Lactate:ferricytochrome-c 2-oxidoreductase | 2 H(+) + pyruvate + 2 ferrocytochrome c ⇌ (S)-lactate + 2 ferricytochrome c | intracellular | 1.1.2.3 | C770_GR4Chr0463 or C770_GR4Chr2352 or lldD [C770_GR4pD0447] | -
MNXR3215_i: (S)-Lactate:NAD+ oxidoreductase | H(+) + NADH(2-) + pyruvate ⇌ (S)-lactate + NAD(+) | intracellular | 1.1.1.27 | C770_GR4Chr0463 or C770_GR4Chr2352 or lldD [C770_GR4pD0447] | -
MNXR60456_i: enzyme N6-(dihydrolipoyl)lysine:NAD+ oxidoreductase | H(+) + NADH(2-) + Enzyme N6-(lipoyl)lysine ⇌ dihydrolipoylprotein + NAD(+) | intracellular | 1.8.1.4 | C770_GR4Chr1470 or C770_GR4Chr3065 or C770_GR4Chr3185 or C770_GR4Chr3189 or C770_GR4Chr3190 or C770_RS25905 [C770_GR4pD0029] or C770_GR4Chr3062 or C770_GR4Chr3063 or C770_GR4Chr3064 or C770_RS25900 [C770_GR4pD0028] or C770_GR4Chr1465 or C770_GR4Chr1466 or C770_GR4Chr1467 | -
MNXR646_i: (R)-Lactaldehyde:NAD+ oxidoreductase | H(+) + NADH(2-) + methylglyoxal ⇌ NAD(+) + (R)-lactaldehyde | intracellular | 1.1.1.21, 1.1.1.78, 1.1.1.79 | C770_GR4Chr0158 or C770_RS20830 [C770_GR4pC0384] | -
MNXR55831_i: GTP:oxaloacetate carboxy-lyase (adding GTP;phosphoenolpyruvate-forming) | H(+) + oxaloacetate + GTP ⇌ CO(2) + GDP(2-) + phosphoenolpyruvate | intracellular | 4.1.1.32 | C770_GR4Chr0045 | -
MNXR57656_i: ITP:oxaloacetate carboxy-lyase (adding ITP; phosphoenolpyruvate-forming) | H(+) + CO(2) + phosphoenolpyruvate + IDP ⇌ ITP(3-) + oxaloacetate | intracellular | 4.1.1.32, 4.1.1.49 | C770_GR4Chr0045 | -
MNXR3932_i: oxaloacetate carboxy-lyase (pyruvate-forming) | H(+) + oxaloacetate ⇌ CO(2) + pyruvate | intracellular | 1.1.1.38, 1.1.1.40, 4.1.1.-, 4.1.1.3 | C770_GR4Chr3371 | -
MNXR4175_i: Acetyl-CoA:formate C-acetyltransferase | CoA + pyruvate ⇌ acetyl-CoA(4-) + formate | intracellular | 1.97.1.4, 2.3.1.54 | C770_GR4Chr1465 or C770_GR4Chr1466 or C770_GR4Chr1467 or C770_GR4Chr1470 or C770_GR4Chr3065 or C770_GR4Chr3185 | -
MNXR3135_i: acetyl-CoA:3-methyl-2-oxobutanoate C-acetyltransferase (thioester-hydrolysing, carboxymethyl-forming) | H2O + acetyl-CoA(4-) + 3-methyl-2-oxobutanoate ⇌ H(+) + CoA + (2S)-2-isopropylmalate(2-) | intracellular | 2.3.3.13, 4.1.3.12 | C770_GR4Chr1125 or C770_GR4Chr2485 | -
MNXR4502_i: acetyl-CoA:phosphate acetyltransferase | CoA + acetyl phosphate(2-) ⇌ acetyl-CoA(4-) + phosphate | intracellular | 2.3.1.8 | C770_RS24415 [C770_GR4pC1175] or C770_RS28780 [C770_GR4pD0613] | -
MNXR358_i: Acetyl-CoA:carbon-dioxide ligase (ADP-forming) | H(+) + malonyl-CoA(5-) + ADP + phosphate ⇌ acetyl-CoA(4-) + ATP + bicarbonate | intracellular | 6.4.1.2 | C770_GR4Chr0030 or C770_GR4Chr1334 or C770_GR4Chr1335 or C770_GR4Chr2794 | -
MNXR9724_i: Acetate:CoA ligase (ADP-forming) | CoA + acetate + ATP ⇌ acetyl-CoA(4-) + ADP + phosphate | intracellular | 6.2.1.13 | C770_GR4Chr2742 or C770_GR4Chr3423 | -
MNXR4414_i: ATP:pyruvate,water phosphotransferase | H2O + pyruvate + ATP ⇌ 2 H(+) + AMP + phosphoenolpyruvate + phosphate | intracellular | 2.7.9.2 | C770_GR4Chr2916 | -
MNXR3468_i: (S)-malate:NADP+ oxidoreductase | H(+) + oxaloacetate + NADPH ⇌ NADP(+) + (S)-malate | intracellular | 1.1.1.299, 1.1.1.82 | C770_GR4Chr3193 | -
MNXR8294_i: diphosphate:acetate phosphotransferase | acetyl phosphate(2-) + phosphate ⇌ diphosphate(3-) + acetate | intracellular | 2.7.2.12 | C770_RS24410 [C770_GR4pC1174] or C770_RS29355 [C770_GR4pD0727] | -
MNXR461_i: Acetyl phosphate phosphohydrolase | H2O + acetyl phosphate(2-) ⇌ H(+) + acetate + phosphate | intracellular | 3.6.1.7 | C770_RS26360 [C770_GR4pD0122] | -
MNXR3231_i: (R)-S-Lactoylglutathione methylglyoxal-lyase (isomerizing) | methylglyoxal + glutathione ⇌ (R)-S-lactoylglutathionate(1-) | intracellular | 4.4.1.5 | C770_GR4Chr1766 | -
MNXR35686_i: Succinate:ubiquinone oxidoreductase | succinate(2-) + Ubiquinone ⇌ Ubiquinol + fumarate(2-) | intracellular | 1.3.5.1 | C770_GR4Chr3206 or C770_GR4Chr3207 or C770_GR4Chr3208 or C770_GR4Chr3209 | -